# Metabolic pathways - Sphingorhabdus sp. M41 (part 6 of 7)
KEGG pathway sphg01100
Organism: Sphingorhabdus sp. M41 (Prokaryotes > Bacteria > Alphaproteobacteria > Sphingorhabdus)
Projected from a reference pathway through KEGG orthologs, so not all of it need apply to this organism.

Further reactions:
- Tetrahydrofolate <=> 10-Formyltetrahydrofolate. 10-Formyltetrahydrofolate + H2O <=> Formate + Tetrahydrofolate (R00944, EC 3.5.1.10). Catalysed by formyltetrahydrofolate deformylase: purU (AZE99_04690).
- Folinic acid <=> 5,10-Methenyltetrahydrofolate. ATP + Folinic acid + H+ <=> ADP + Orthophosphate + 5,10-Methenyltetrahydrofolate (R02301, EC 6.3.3.2). Catalysed by 5-formyltetrahydrofolate cyclo-ligase: AZE99_06040.
- Tetrahydrofolate <=> 10-Formyltetrahydrofolate. L-Methionyl-tRNA + 10-Formyltetrahydrofolate <=> Tetrahydrofolate + N-Formylmethionyl-tRNA (R03940, EC 2.1.2.9). Catalysed by methionyl-tRNA formyltransferase: AZE99_06870.
- Tetrahydrofolate <=> 5,10-Methenyltetrahydrofolate. 5'-Phosphoribosylglycinamide + 5,10-Methenyltetrahydrofolate + H2O <=> 5'-Phosphoribosyl-N-formylglycinamide + Tetrahydrofolate (R04326, EC 2.1.2.2). Catalysed by phosphoribosylglycinamide formyltransferase 1: AZE99_05080.
- Folate <=> Tetrahydrofolate. Tetrahydrofolate + 2 NADP+ <=> Folate + 2 NADPH + 2 H+ (R00940, EC 1.5.1.3). Catalysed by dihydrofolate reductase: AZE99_03655.
- Dihydrofolate <=> Folate. Dihydrofolate + NADP+ <=> Folate + NADPH + H+ (R02236, EC 1.5.1.3). Catalysed by dihydrofolate reductase: AZE99_03655.
- L-Methionine <=> Methanethiol. O-Acetyl-L-homoserine + Methanethiol <=> L-Methionine + Acetate (R00651, EC 2.5.1.49). Catalysed by O-acetylhomoserine (thiol)-lyase: AZE99_12140.
- Thiosulfate <=> Sulfite. Thiosulfate + Cyanide ion <=> Sulfite + Thiocyanate (R01931, EC 2.8.1.1). Catalysed by thiosulfate/3-mercaptopyruvate sulfurtransferase: sseA.
- AMP <=> Adenine. AMP + H2O <=> Adenine + D-Ribose 5-phosphate (R00182, EC 3.2.2.4). Catalysed by AMP nucleosidase: AZE99_02780.
- Adenosine <=> Adenine. Adenosine + Orthophosphate <=> Adenine + alpha-D-Ribose 1-phosphate (R01561, EC 2.4.2.1). Catalysed by purine-nucleoside/S-methyl-5'-thioadenosine phosphorylase / adenosine deaminase: AZE99_03310.
- AMP <=> Adenine. AMP + Diphosphate <=> Adenine + 5-Phospho-alpha-D-ribose 1-diphosphate (R00190, EC 2.4.2.7). Catalysed by adenine phosphoribosyltransferase: AZE99_01850.
- ATP <=> AMP. ATP + H2O <=> AMP + Diphosphate (R00087, EC 3.6.1.9). Catalysed by nucleoside triphosphate diphosphatase: mazG.
- ATP <=> 3',5'-Cyclic AMP. ATP <=> 3',5'-Cyclic AMP + Diphosphate (R00089, EC 4.6.1.1). Catalysed by adenylate cyclase: AZE99_10555, AZE99_11015.
- 3',5'-Cyclic AMP <=> AMP. 3',5'-Cyclic AMP + H2O <=> AMP (R00191, EC 3.1.4.53). Catalysed by 3',5'-cyclic-AMP phosphodiesterase: AZE99_02815.
- dATP <=> dADP. dATP + Pyruvate <=> dADP + Phosphoenolpyruvate (R01138, EC 2.7.1.40). Catalysed by pyruvate kinase: AZE99_01060.
- dADP <=> dAMP. ATP + dAMP <=> ADP + dADP (R01547, EC 2.7.4.3). Catalysed by adenylate kinase: AZE99_04310.
- dAMP <=> Deoxyadenosine. dAMP + H2O <=> Deoxyadenosine + Orthophosphate (R02088, EC 3.1.3.5). Catalysed by 5'/3'-nucleotidase: AZE99_13345.
- Methanesulfonic acid <=> Sulfite. Methanesulfonic acid + Reduced FMN + Oxygen <=> FMN + Sulfite + H2O + Formaldehyde (R10206, EC 1.14.14.34, 1.14.14.5). Catalysed by FMN reductase: AZE99_15780.
- L-Methionine <=> Methanethiol. L-Methionine + H2O <=> Methanethiol + Ammonia + 2-Oxobutanoate (R00654, EC 4.4.1.11). Catalysed by methionine-gamma-lyase: AZE99_03320.
- L-Methionine <=> L-Methionine S-oxide. L-Methionine + Thioredoxin disulfide + H2O <=> L-Methionine S-oxide + Thioredoxin (R02025, EC 1.8.4.14). Catalysed by L-methionine (R)-S-oxide reductase: AZE99_08715.
- Cob(I)yrinate a,c diamide <=> Adenosyl cobyrinate a,c diamide. Cob(I)yrinate a,c diamide + ATP <=> Adenosyl cobyrinate a,c diamide + Triphosphate (R05220, EC 2.5.1.17). Catalysed by cob(I)alamin adenosyltransferase: AZE99_02620.
- 1-(5'-Phosphoribosyl)-5-amino-4-imidazolecarboxamide <=> 5-Amino-4-imidazolecarboxyamide. 1-(5'-Phosphoribosyl)-5-amino-4-imidazolecarboxamide + Diphosphate <=> 5-Amino-4-imidazolecarboxyamide + 5-Phospho-alpha-D-ribose 1-diphosphate (R04378, EC 2.4.2.7). Catalysed by adenine phosphoribosyltransferase: AZE99_01850.
- Dimethylallyl diphosphate <=> tRNA containing 6-isopentenyladenosine. Dimethylallyl diphosphate + tRNA adenine <=> Diphosphate + tRNA containing 6-isopentenyladenosine (R01122, EC 2.5.1.75). Catalysed by tRNA dimethylallyltransferase: AZE99_07245.
- 3-Methyl-2-oxobutanoic acid <=> L-Valine. L-Valine + H2O + NAD+ <=> 3-Methyl-2-oxobutanoic acid + Ammonia + NADH + H+ (R01434, EC 1.4.1.9). Catalysed by leucine dehydrogenase: AZE99_05365.
- 3-Methyl-2-oxobutanoic acid <=> [Dihydrolipoyllysine-residue (2-methylpropanoyl)transferase] S-(2-methylpropanoyl)dihydrolipoyllysine. 3-Methyl-2-oxobutanoic acid + Enzyme N6-(lipoyl)lysine <=> [Dihydrolipoyllysine-residue (2-methylpropanoyl)transferase] S-(2-methylpropanoyl)dihydrolipoyllysine + CO2 (R01701, EC 1.2.4.4). Catalysed by 2-oxoisovalerate dehydrogenase E1 component subunit alpha: AZE99_05990; 2-oxoisovalerate dehydrogenase E1 component subunit beta: AZE99_05995.
- 2-Oxobutanoate <=> 2-(alpha-Hydroxypropyl)thiamine diphosphate. 2-Oxobutanoate + Thiamin diphosphate <=> 2-(alpha-Hydroxypropyl)thiamine diphosphate + CO2 (R10996, EC 1.2.4.4). Catalysed by 2-oxoisovalerate dehydrogenase E1 component subunit alpha: AZE99_05990; 2-oxoisovalerate dehydrogenase E1 component subunit beta: AZE99_05995.
- 2-(alpha-Hydroxypropyl)thiamine diphosphate <=> Enzyme N6-(S-propyldihydrolipoyl)lysine. 2-(alpha-Hydroxypropyl)thiamine diphosphate + Enzyme N6-(lipoyl)lysine <=> Enzyme N6-(S-propyldihydrolipoyl)lysine + Thiamin diphosphate (R10997, EC 1.2.4.4). Catalysed by 2-oxoisovalerate dehydrogenase E1 component subunit alpha: AZE99_05990; 2-oxoisovalerate dehydrogenase E1 component subunit beta: AZE99_05995.
- (S)-3-Methyl-2-oxopentanoic acid <=> L-Isoleucine. L-Isoleucine + NAD+ + H2O <=> (S)-3-Methyl-2-oxopentanoic acid + Ammonia + NADH + H+ (R02196, EC 1.4.1.9). Catalysed by leucine dehydrogenase: AZE99_05365.
- (S)-3-Methyl-2-oxopentanoic acid <=> [Dihydrolipoyllysine-residue (2-methylpropanoyl)transferase] S-(2-methylbutanoyl)dihydrolipoyllysine. (S)-3-Methyl-2-oxopentanoic acid + Enzyme N6-(lipoyl)lysine <=> [Dihydrolipoyllysine-residue (2-methylpropanoyl)transferase] S-(2-methylbutanoyl)dihydrolipoyllysine + CO2 (R04225, EC 1.2.4.4). Catalysed by 2-oxoisovalerate dehydrogenase E1 component subunit alpha: AZE99_05990; 2-oxoisovalerate dehydrogenase E1 component subunit beta: AZE99_05995.
- (S)-2-Methylbutanoyl-CoA <=> [Dihydrolipoyllysine-residue (2-methylpropanoyl)transferase] S-(2-methylbutanoyl)dihydrolipoyllysine. (S)-2-Methylbutanoyl-CoA + Enzyme N6-(dihydrolipoyl)lysine <=> CoA + [Dihydrolipoyllysine-residue (2-methylpropanoyl)transferase] S-(2-methylbutanoyl)dihydrolipoyllysine (R03174, EC 2.3.1.168). Catalysed by 2-oxoisovalerate dehydrogenase E2 component (dihydrolipoyl transacylase): AZE99_06000.
- D-Fructose 1-phosphate <=> Glycerone phosphate. D-Fructose 1-phosphate <=> Glycerone phosphate + D-Glyceraldehyde (R02568, EC 4.1.2.13). Catalysed by fructose-bisphosphate aldolase, class I: AZE99_06070.
- D-Mannose <=> D-Mannose 6-phosphate. Protein N(pi)-phospho-L-histidine + D-Mannose <=> Protein histidine + D-Mannose 6-phosphate (R02630, EC 2.7.1.191). Catalysed by mannose PTS system EIIA component: AZE99_06910.
- CTP <=> CMP. CTP + H2O <=> CMP + Diphosphate (R00515, EC 3.6.1.9, 3.6.1.-). Catalysed by nucleoside triphosphate diphosphatase: mazG; nucleoside triphosphate pyrophosphatase: AZE99_00080, AZE99_10900.
- CMP <=> Cytidine. CMP + H2O <=> Cytidine + Orthophosphate (R00511, EC 3.1.3.5). Catalysed by 5'/3'-nucleotidase: AZE99_13345.
- CMP <=> Cytidine. ATP + Cytidine <=> ADP + CMP (R00513, EC 2.7.1.48). Catalysed by uridine kinase: AZE99_15765.
- CMP <=> Cytidine. UTP + Cytidine <=> UDP + CMP (R00516). Catalysed by uridine kinase: AZE99_15765.
- CMP <=> Cytidine. GTP + Cytidine <=> GDP + CMP (R00517, EC 2.7.1.48). Catalysed by uridine kinase: AZE99_15765.
- CMP <=> Cytidine. dATP + Cytidine <=> dADP + CMP (R01548). Catalysed by uridine kinase: AZE99_15765.
- CMP <=> Cytidine. dGTP + Cytidine <=> dGDP + CMP (R02091). Catalysed by uridine kinase: AZE99_15765.
- CMP <=> Cytidine. dCTP + Cytidine <=> dCDP + CMP (R02371). Catalysed by uridine kinase: AZE99_15765.
- CMP <=> Cytidine. dUTP + Cytidine <=> dUDP + CMP (R02372). Catalysed by uridine kinase: AZE99_15765.
- CDP <=> CMP. ATP + CMP <=> ADP + CDP (R00512, EC 2.7.4.25). Catalysed by CMP/dCMP kinase: AZE99_11840.
- dCTP <=> dUTP. dCTP + H2O <=> dUTP + Ammonia (R02325, EC 3.5.4.13). Catalysed by dCTP deaminase: dcd (AZE99_08685).
- dUDP <=> dUMP. ATP + dUMP <=> ADP + dUDP (R02098, EC 2.7.4.9). Catalysed by dTMP kinase: AZE99_08055.
- D-Lysine <=> 6-Amino-2-oxohexanoate. D-Lysine + 2-Oxo acid <=> 6-Amino-2-oxohexanoate + D-Amino acid (R02851, EC 2.6.1.21). Catalysed by D-alanine transaminase: AZE99_04885.
- L-Serine <=> 5,10-Methylenetetrahydromethanopterin. L-Serine + 5,6,7,8-Tetrahydromethanopterin <=> 5,10-Methylenetetrahydromethanopterin + Glycine + H2O (R09099, EC 2.1.2.1). Catalysed by glycine hydroxymethyltransferase: glyA.
- N-Acetyl-D-glucosamine <=> N-Acetyl-alpha-D-glucosamine 1-phosphate. N-Acetyl-D-glucosamine + ATP <=> N-Acetyl-alpha-D-glucosamine 1-phosphate + ADP (R08968, EC 2.7.1.162, 2.7.1.-). Catalysed by N-acetylmuramate 1-kinase: AZE99_06360.
- Chitobiose <=> N-Acetyl-D-glucosamine. Chitobiose + H2O <=> 2 N-Acetyl-D-glucosamine (R00022, EC 3.2.1.52). Catalysed by beta-N-acetylhexosaminidase: AZE99_10795.
- Uroporphyrinogen I <=> Coproporphyrinogen I. Uroporphyrinogen I <=> Coproporphyrinogen I + 4 CO2 (R04972, EC 4.1.1.37). Catalysed by uroporphyrinogen decarboxylase: AZE99_00070.
- Heme <=> Heme O. Heme + H2O + trans,trans-Farnesyl diphosphate <=> Heme O + Diphosphate (R07411, EC 2.5.1.141). Catalysed by heme o synthase: AZE99_13210.
- Heme O <=> Heme A. Heme O + H2O + 2 Acceptor <=> Heme A + 2 Reduced acceptor (R07412, EC 1.17.99.9). Catalysed by heme a synthase: AZE99_01140.
- L-Proline <=> Hydroxyproline. L-Proline + 2-Oxoglutarate + Oxygen <=> Hydroxyproline + Succinate + CO2 (R01252, EC 1.14.11.2). Catalysed by prolyl 4-hydroxylase: AZE99_05345, AZE99_14735.
- Hydroxyproline <=> L-1-Pyrroline-3-hydroxy-5-carboxylate. Hydroxyproline + NAD+ <=> L-1-Pyrroline-3-hydroxy-5-carboxylate + NADH + H+ (R03291, EC 1.5.1.2). Catalysed by pyrroline-5-carboxylate reductase: AZE99_03165.
- Hydroxyproline <=> L-1-Pyrroline-3-hydroxy-5-carboxylate. Hydroxyproline + NADP+ <=> L-1-Pyrroline-3-hydroxy-5-carboxylate + NADPH + H+ (R03293, EC 1.5.1.2). Catalysed by pyrroline-5-carboxylate reductase: AZE99_03165.
- UMP <=> UTP. UTP + H2O <=> UMP + Diphosphate (R00662, EC 3.6.1.9, 3.6.1.-). Catalysed by nucleoside triphosphate diphosphatase: mazG; nucleoside triphosphate pyrophosphatase: AZE99_00080, AZE99_10900.
- UMP <=> Uridine. UMP + H2O <=> Uridine + Orthophosphate (R00963, EC 3.1.3.5). Catalysed by 5'/3'-nucleotidase: AZE99_13345.
- UMP <=> Uridine. UTP + Uridine <=> UDP + UMP (R00967). Catalysed by uridine kinase: AZE99_15765.
- UMP <=> Uridine. GTP + Uridine <=> GDP + UMP (R00968, EC 2.7.1.48). Catalysed by uridine kinase: AZE99_15765.
- UMP <=> Uridine. ITP + Uridine <=> IDP + UMP (R00970). Catalysed by uridine kinase: AZE99_15765.
- UMP <=> Uridine. dGTP + Uridine <=> dGDP + UMP (R01880). Catalysed by uridine kinase: AZE99_15765.
- UMP <=> Uridine. dTTP + Uridine <=> dTDP + UMP (R02097). Catalysed by uridine kinase: AZE99_15765.
- UMP <=> Uridine. dCTP + Uridine <=> dCDP + UMP (R02327). Catalysed by uridine kinase: AZE99_15765.
- UMP <=> Uridine. dUTP + Uridine <=> dUDP + UMP (R02332). Catalysed by uridine kinase: AZE99_15765.
- Thiamin diphosphate <=> Thiamin triphosphate. Thiamin diphosphate + ADP <=> Thiamin triphosphate + AMP (R11319, EC 2.7.4.3). Catalysed by adenylate kinase: AZE99_04310.
- Inositol 1-phosphate <=> myo-Inositol. Inositol 1-phosphate + H2O <=> myo-Inositol + Orthophosphate (R01185, EC 3.1.3.25). Catalysed by myo-inositol-1(or 4)-monophosphatase: AZE99_06095, AZE99_09610.
- Menaquinone <=> Menaquinol. Menaquinone + H+ + NADH <=> Menaquinol + NAD+ (R02964, EC 1.6.5.2). Catalysed by NAD(P)H dehydrogenase (quinone): AZE99_04535.
- 4-Hydroxybenzaldehyde <=> 4-Cresol. 4-Cresol + 4 Oxidized azurin + H2O <=> 4-Hydroxybenzaldehyde + 4 Reduced azurin + 4 H+ (R02675, EC 1.17.9.1). Catalysed by 4-cresol dehydrogenase (hydroxylating) flavoprotein subunit: AZE99_04610.
- 3,4-Dihydroxybenzoate <=> 4-Carboxy-2-hydroxymuconate semialdehyde. 3,4-Dihydroxybenzoate + Oxygen <=> 4-Carboxy-2-hydroxymuconate semialdehyde (R01632, EC 1.13.11.8). Catalysed by protocatechuate 4,5-dioxygenase, alpha chain: AZE99_04500; protocatechuate 4,5-dioxygenase, beta chain: AZE99_04505.
- 4-Hydroxybenzoate <=> 3,4-Dihydroxybenzoate. 4-Hydroxybenzoate + Oxygen + NADPH + H+ <=> 3,4-Dihydroxybenzoate + NADP+ + H2O (R01298, EC 1.14.13.2). Catalysed by p-hydroxybenzoate 3-monooxygenase: AZE99_04515.
- 2-Polyprenyl-6-methoxyphenol <=> 2-Polyprenyl-6-methoxy-1,4-benzoquinone. 2-Polyprenyl-6-methoxyphenol + Oxygen <=> 2-Polyprenyl-6-methoxy-1,4-benzoquinone + H2O (R08773, EC 1.14.13.-). Catalysed by 2-octaprenyl-6-methoxyphenol hydroxylase: AZE99_11385.
- 2-Polyprenyl-6-methoxy-1,4-benzoquinone <=> 2-Polyprenyl-3-methyl-6-methoxy-1,4-benzoquinone. 2-Polyprenyl-6-methoxy-1,4-benzoquinone + S-Adenosyl-L-methionine <=> 2-Polyprenyl-3-methyl-6-methoxy-1,4-benzoquinone + S-Adenosyl-L-homocysteine (R08774). Catalysed by demethylmenaquinone methyltransferase / 2-methoxy-6-polyprenyl-1,4-benzoquinol methylase: ubiE.
- 2-Polyprenyl-3-methyl-6-methoxy-1,4-benzoquinone <=> 2-Polyprenyl-3-methyl-5-hydroxy-6-methoxy-1,4-benzoquinone. 2-Polyprenyl-3-methyl-6-methoxy-1,4-benzoquinone + Reduced acceptor + Oxygen <=> 2-Polyprenyl-3-methyl-5-hydroxy-6-methoxy-1,4-benzoquinone + Acceptor + H2O (R08775, EC 1.14.13.-). Catalysed by 3-demethoxyubiquinol 3-hydroxylase: AZE99_14950.
- Links Ubiquinol and Ubiquinone. 2 Ubiquinol + Oxygen + 4 H+ <=> 2 Ubiquinone + 2 H2O + 4 H+ (R11325, EC 7.1.1.7). Catalysed by cytochrome bd ubiquinol oxidase subunit I: AZE99_01340; cytochrome bd ubiquinol oxidase subunit II: AZE99_01335.
- Carboxynorspermidine <=> Norspermidine. Carboxynorspermidine <=> Norspermidine + CO2 (R09082, EC 4.1.1.96). Catalysed by carboxynorspermidine decarboxylase: AZE99_07620.
- meso-2,6-Diaminoheptanedioate <=> UDP-N-acetylmuramoyl-L-alanyl-gamma-D-glutamyl-meso-2,6-diaminopimelate. ATP + UDP-N-acetylmuramoyl-L-alanyl-D-glutamate + meso-2,6-Diaminoheptanedioate <=> ADP + Orthophosphate + UDP-N-acetylmuramoyl-L-alanyl-gamma-D-glutamyl-meso-2,6-diaminopimelate (R02788, EC 6.3.2.13). Catalysed by UDP-N-acetylmuramoyl-L-alanyl-D-glutamate--2,6-diaminopimelate ligase: AZE99_10705.
- UDP-N-acetylmuramoyl-L-alanyl-gamma-D-glutamyl-meso-2,6-diaminopimelate <=> UDP-N-acetylmuramoyl-L-alanyl-D-glutamyl-6-carboxy-L-lysyl-D-alanyl-D-alanine. ATP + UDP-N-acetylmuramoyl-L-alanyl-gamma-D-glutamyl-meso-2,6-diaminopimelate + D-Alanyl-D-alanine <=> ADP + Orthophosphate + UDP-N-acetylmuramoyl-L-alanyl-D-glutamyl-6-carboxy-L-lysyl-D-alanyl-D-alanine (R04617, EC 6.3.2.10). Catalysed by UDP-N-acetylmuramoyl-tripeptide--D-alanyl-D-alanine ligase: AZE99_10700.
- UDP-N-acetylmuramoyl-L-alanyl-D-glutamyl-6-carboxy-L-lysyl-D-alanyl-D-alanine <=> Undecaprenyl-diphospho-N-acetylmuramoyl-L-alanyl-D-glutamyl-meso-2,6-diaminopimeloyl-D-alanyl-D-alanine. UDP-N-acetylmuramoyl-L-alanyl-D-glutamyl-6-carboxy-L-lysyl-D-alanyl-D-alanine + di-trans,poly-cis-Undecaprenyl phosphate <=> UMP + Undecaprenyl-diphospho-N-acetylmuramoyl-L-alanyl-D-glutamyl-meso-2,6-diaminopimeloyl-D-alanyl-D-alanine (R05630, EC 2.7.8.13). Catalysed by phospho-N-acetylmuramoyl-pentapeptide-transferase: mraY (AZE99_10695).
- Undecaprenyl-diphospho-N-acetylmuramoyl-L-alanyl-D-glutamyl-meso-2,6-diaminopimeloyl-D-alanyl-D-alanine <=> Undecaprenyl-diphospho-N-acetylmuramoyl-(N-acetylglucosamine)-L-alanyl-D-glutamyl-meso-2,6-diaminopimeloyl-D-alanyl-D-alanine. Undecaprenyl-diphospho-N-acetylmuramoyl-L-alanyl-D-glutamyl-meso-2,6-diaminopimeloyl-D-alanyl-D-alanine + UDP-N-acetyl-alpha-D-glucosamine <=> Undecaprenyl-diphospho-N-acetylmuramoyl-(N-acetylglucosamine)-L-alanyl-D-glutamyl-meso-2,6-diaminopimeloyl-D-alanyl-D-alanine + UDP (R05032, EC 2.4.1.227). Catalysed by UDP-N-acetylglucosamine--N-acetylmuramyl-(pentapeptide) pyrophosphoryl-undecaprenol N-acetylglucosamine transferase: AZE99_10680.
- UDP-glucose <=> D-Glucose 1-phosphate. UDP-glucose + H2O <=> UMP + D-Glucose 1-phosphate (R00287, EC 3.6.1.9). Catalysed by nucleoside triphosphate diphosphatase: mazG.
- Sucrose <=> D-Glucose 1-phosphate. Sucrose + Orthophosphate <=> D-Fructose + D-Glucose 1-phosphate (R00803, EC 2.4.1.7). Catalysed by sucrose phosphorylase: AZE99_07845.
- Cellobiose <=> D-Glucose. Cellobiose + H2O <=> 2 D-Glucose (R00306, EC 3.2.1.21). Catalysed by beta-glucosidase: AZE99_01010.
- Cellodextrin <=> Cellobiose. Cellodextrin + (n-2) H2O <=> (n-2) D-Glucose + Cellobiose (R02887, EC 3.2.1.21). Catalysed by beta-glucosidase: AZE99_01010.
- beta-D-Glucoside <=> D-Glucose. beta-D-Glucoside + H2O <=> D-Glucose + ROH (R03527, EC 3.2.1.21). Catalysed by beta-glucosidase: AZE99_01010.
- D-Glucuronolactone <=> D-Glucarate. D-Glucuronolactone + NAD+ + 2 H2O <=> D-Glucarate + NADH + H+ (R02957, EC 1.2.1.3). Catalysed by aldehyde dehydrogenase (NAD+): AZE99_00710, AZE99_00795, AZE99_02450, AZE99_04640, AZE99_14660.
- O-Succinyl-L-homoserine <=> L-Homocysteine. O-Succinyl-L-homoserine + Hydrogen sulfide <=> L-Homocysteine + Succinate (R01288, EC 2.5.1.-). Catalysed by O-succinylhomoserine sulfhydrylase: AZE99_05840.
- Indole-3-acetaldehyde <=> Indole-3-acetate. Indole-3-acetaldehyde + NAD+ + H2O <=> Indole-3-acetate + NADH + H+ (R02678, EC 1.2.1.3). Catalysed by aldehyde dehydrogenase (NAD+): AZE99_00710, AZE99_00795, AZE99_02450, AZE99_04640, AZE99_14660.
- 3,4-Dihydroxyphenylacetaldehyde <=> 3,4-Dihydroxyphenylacetate. 3,4-Dihydroxyphenylacetaldehyde + NAD+ + H2O <=> 3,4-Dihydroxyphenylacetate + NADH + H+ (R03300, EC 1.2.1.39). Catalysed by phenylacetaldehyde dehydrogenase: AZE99_04665, AZE99_12440, AZE99_12480.
- Formylanthranilate <=> Anthranilate. Formylanthranilate + H2O <=> Formate + Anthranilate (R00988, EC 3.5.1.9). Catalysed by arylformamidase: AZE99_14290.
- 3-Hydroxyanthranilate <=> Cinnavalininate. 2 3-Hydroxyanthranilate + 4 Oxygen <=> Cinnavalininate + 2 Superoxide + 2 Hydrogen peroxide + 2 H+ (R02670, EC 1.11.1.21, 1.11.1.6). Catalysed by catalase: AZE99_09310; catalase-peroxidase: AZE99_04455, AZE99_08305.
- Nicotinate D-ribonucleotide <=> Deamino-NAD+. Deamino-NAD+ + H2O <=> AMP + Nicotinate D-ribonucleotide (R03004, EC 3.6.1.22, 3.6.1.9). Catalysed by NAD+ diphosphatase: AZE99_11685; nucleoside triphosphate diphosphatase: mazG.
- Nicotinate D-ribonucleotide <=> Nicotinate D-ribonucleoside. Nicotinate D-ribonucleotide + H2O <=> Nicotinate D-ribonucleoside + Orthophosphate (R03346, EC 3.1.3.5). Catalysed by 5'/3'-nucleotidase: AZE99_13345.
- NAD+ <=> NADP+. ATP + NAD+ <=> ADP + NADP+ (R00104, EC 2.7.1.23). Catalysed by NAD+ kinase: ppnK (AZE99_06420).
- NAD+ <=> Nicotinamide. NAD+ + Histone N6-acetyl-L-lysine + H2O <=> Nicotinamide + Histone-L-lysine + O-Acetyl-ADP-ribose + H+ (R10633, EC 2.3.1.286). Catalysed by NAD-dependent protein deacetylase/lipoamidase: AZE99_14255.
- NAD+ <=> Nicotinamide. NAD+ + Protein N6-acetyl-L-lysine + H2O <=> Nicotinamide + Protein lysine + O-Acetyl-ADP-ribose + H+ (R10634, EC 2.3.1.286). Catalysed by NAD-dependent protein deacetylase/lipoamidase: AZE99_14255.
- NAD+ <=> NADP+. NADPH + NAD+ + H+ <=> NADP+ + NADH + H+ (R13176, EC 7.1.1.1). Catalysed by proton-translocating NAD(P)+ transhydrogenase subunit alpha: AZE99_13930, AZE99_13940; proton-translocating NAD(P)+ transhydrogenase subunit beta: AZE99_13925.
- dGDP <=> dGTP. dGTP + Pyruvate <=> dGDP + Phosphoenolpyruvate (R01858, EC 2.7.1.40). Catalysed by pyruvate kinase: AZE99_01060.
- dGDP <=> dGMP. ATP + dGMP <=> ADP + dGDP (R02090, EC 2.7.4.8). Catalysed by guanylate kinase: AZE99_13030.
- dCDP <=> dCMP. ATP + dCMP <=> ADP + dCDP (R01665, EC 2.7.4.25). Catalysed by CMP/dCMP kinase: AZE99_11840.
- 4-Methyl-2-oxopentanoate <=> L-Leucine. L-Leucine + H2O + NAD+ <=> 4-Methyl-2-oxopentanoate + Ammonia + NADH + H+ (R01088, EC 1.4.1.9). Catalysed by leucine dehydrogenase: AZE99_05365.
- Links Enzyme N6-(lipoyl)lysine + 4-Methyl-2-oxopentanoate and [Dihydrolipoyllysine-residue (2-methylpropanoyl)transferase] S-(3-methylbutanoyl)dihydrolipoyllysine. 4-Methyl-2-oxopentanoate + Enzyme N6-(lipoyl)lysine <=> [Dihydrolipoyllysine-residue (2-methylpropanoyl)transferase] S-(3-methylbutanoyl)dihydrolipoyllysine + CO2 (R01702, EC 1.2.4.4). Catalysed by 2-oxoisovalerate dehydrogenase E1 component subunit alpha: AZE99_05990; 2-oxoisovalerate dehydrogenase E1 component subunit beta: AZE99_05995.
- 2-(alpha-D-Mannosyl)-3-phosphoglycerate <=> 2-O-(alpha-D-Mannosyl)-D-glycerate. 2-(alpha-D-Mannosyl)-3-phosphoglycerate + H2O <=> 2-O-(alpha-D-Mannosyl)-D-glycerate + Orthophosphate (R05790, EC 3.1.3.70). Catalysed by mannosyl-3-phosphoglycerate phosphatase: AZE99_07855.
- L-Alanine <=> Pyruvate. L-Alanine + NAD+ + H2O <=> Pyruvate + Ammonia + NADH + H+ (R00396, EC 1.4.1.1). Catalysed by alanine dehydrogenase: AZE99_00420.
- L-Alanine <=> D-Alanine (R00401, EC 5.1.1.1). Catalysed by alanine racemase: AZE99_07750.
- Formate <=> CO2. Formate + NAD+ <=> H+ + CO2 + NADH (R00519, EC 1.17.1.9). Catalysed by formate dehydrogenase major subunit: AZE99_04800; formate dehydrogenase iron-sulfur subunit: AZE99_04795; formate dehydrogenase subunit delta: AZE99_04805; formate dehydrogenase subunit gamma: AZE99_04790.
- D-Arginine <=> 5-Guanidino-2-oxopentanoate. D-Arginine + 2-Oxo acid <=> 5-Guanidino-2-oxopentanoate + D-Amino acid (R02924, EC 2.6.1.21). Catalysed by D-alanine transaminase: AZE99_04885.
- Indole <=> L-Tryptophan. L-Serine + Indole <=> L-Tryptophan + H2O (R00674, EC 4.2.1.20). Catalysed by tryptophan synthase alpha chain: trpA; tryptophan synthase beta chain: AZE99_05725.
- Pyridoxal phosphate <=> Pyridoxamine phosphate. Pyridoxamine phosphate + H2O + Oxygen <=> Pyridoxal phosphate + Ammonia + Hydrogen peroxide (R00277, EC 1.4.3.5). Catalysed by pyridoxamine 5'-phosphate oxidase: AZE99_01450.
- D-Gluconic acid <=> D-Glucono-1,5-lactone. D-Glucono-1,5-lactone + H2O <=> D-Gluconic acid (R01519, EC 3.1.1.17). Catalysed by gluconolactonase: AZE99_13135.
- D-Glucono-1,5-lactone <=> D-Glucose. D-Glucose + Ubiquinone <=> D-Glucono-1,5-lactone + Ubiquinol (R06620, EC 1.1.5.2). Catalysed by quinoprotein glucose dehydrogenase: AZE99_09465.
- O-Phospho-L-serine <=> L-Cysteine. O-Phospho-L-serine + Hydrogen sulfide <=> L-Cysteine + Orthophosphate (R07274, EC 2.5.1.47). Catalysed by cysteine synthase: AZE99_05650, AZE99_10740, AZE99_14495.
- Androstenedione <=> Androsta-1,4-diene-3,17-dione. Androstenedione + Acceptor <=> Androsta-1,4-diene-3,17-dione + Reduced acceptor (R09884, EC 1.3.99.4). Catalysed by 3-oxosteroid 1-dehydrogenase: AZE99_00945, AZE99_04345.
- Thymidine <=> dTMP. ATP + Thymidine <=> ADP + dTMP (R01567, EC 2.7.1.21). Catalysed by thymidine kinase: AZE99_09030.
- dTTP <=> dTMP. dTTP + H2O <=> dTMP + Diphosphate (R11323, EC 3.6.1.9, 3.6.1.-). Catalysed by nucleoside triphosphate diphosphatase: mazG; nucleoside triphosphate pyrophosphatase: AZE99_00080, AZE99_10900.
- Thymidine <=> dTMP. dTMP + H2O <=> Thymidine + Orthophosphate (R01569, EC 3.1.3.5). Catalysed by 5'/3'-nucleotidase: AZE99_13345.
- 7,8-Diaminononanoate <=> 8-Amino-7-(carboxyamino)nonanoate. 7,8-Diaminononanoate + CO2 <=> 8-Amino-7-(carboxyamino)nonanoate (R12933, EC 6.3.3.3). Catalysed by dethiobiotin synthetase: AZE99_00210.
- 3-Hydroxypimeloyl-CoA <=> 3-Oxopimeloyl-CoA. 3-Hydroxypimeloyl-CoA + NAD+ <=> 3-Oxopimeloyl-CoA + NADH + H+ (R05305, EC 1.1.1.35). Catalysed by 3-hydroxyacyl-CoA dehydrogenase / enoyl-CoA hydratase / 3-hydroxybutyryl-CoA epimerase: AZE99_15795; 3-hydroxyacyl-CoA dehydrogenase: AZE99_03160.
- Biotin <=> Biotinyl-5'-AMP. ATP + Biotin <=> Diphosphate + Biotinyl-5'-AMP (R01074, EC 6.3.4.15). Catalysed by BirA family transcriptional regulator, biotin operon repressor / biotin---[acetyl-CoA-carboxylase] ligase: AZE99_06175.
- Biotinyl-5'-AMP <=> Holo-[carboxylase]. Biotinyl-5'-AMP + Apo-[carboxylase] <=> AMP + Holo-[carboxylase] (R05145, EC 6.3.4.15). Catalysed by BirA family transcriptional regulator, biotin operon repressor / biotin---[acetyl-CoA-carboxylase] ligase: AZE99_06175.
- Urea <=> Urea-1-carboxylate. ATP + Urea + HCO3- <=> ADP + Orthophosphate + Urea-1-carboxylate (R00774, EC 6.3.4.6). Catalysed by urea/guanidine carboxylase: AZE99_15540.
- Urea-1-carboxylate <=> CO2. Urea-1-carboxylate + H2O <=> 2 CO2 + 2 Ammonia (R00005, EC 3.5.1.54). Catalysed by allophanate hydrolase: AZE99_15535.
- HCO3- <=> CO2. HCO3- + H+ <=> CO2 + H2O (R10092, EC 4.2.1.1). Catalysed by carbonic anhydrase: AZE99_08150.
- Tetrahydrobiopterin <=> 4a-Hydroxytetrahydrobiopterin. L-Phenylalanine + Tetrahydrobiopterin + Oxygen <=> L-Tyrosine + 4a-Hydroxytetrahydrobiopterin (R07211, EC 1.14.16.1). Catalysed by phenylalanine-4-hydroxylase: AZE99_08960.
- 4a-Hydroxytetrahydrobiopterin <=> Dihydrobiopterin. 4a-Hydroxytetrahydrobiopterin <=> Dihydrobiopterin + H2O (R04734, EC 4.2.1.96). Catalysed by 4a-hydroxytetrahydrobiopterin dehydratase: AZE99_03210.
- Tetrahydrobiopterin <=> 7,8-Dihydrobiopterin. Tetrahydrobiopterin + NADP+ <=> 7,8-Dihydrobiopterin + NADPH + H+ (R11765, EC 1.5.1.3). Catalysed by dihydrofolate reductase: AZE99_03655.
- Naringenin <=> Naringenin 7-O-beta-D-glucoside. Naringenin 7-O-beta-D-glucoside + H2O <=> Naringenin + beta-D-Glucose (R13081, EC 3.2.1.21). Catalysed by beta-glucosidase: AZE99_01010.
- (S)-4-Hydroxymandelonitrile <=> Dhurrin. Dhurrin + H2O <=> (S)-4-Hydroxymandelonitrile + beta-D-Glucose (R10035, EC 3.2.1.21). Catalysed by beta-glucosidase: AZE99_01010.
- Reduced FMN <=> FMN. Reduced FMN + NADP+ <=> FMN + NADPH + H+ (R05706, EC 1.5.1.38). Catalysed by FMN reductase: AZE99_15780.
- 2-Hydroxy-5-carboxymethylmuconate semialdehyde <=> 5-Carboxymethyl-2-hydroxymuconate. 2-Hydroxy-5-carboxymethylmuconate semialdehyde + NADP+ + H2O <=> 5-Carboxymethyl-2-hydroxymuconate + NADPH + H+ (R04419, EC 1.1.1.312). Catalysed by 2-hydroxy-4-carboxymuconate semialdehyde hemiacetal dehydrogenase: AZE99_04510.
- S-(Hydroxymethyl)glutathione <=> S-Formylglutathione. S-(Hydroxymethyl)glutathione + NAD+ <=> S-Formylglutathione + NADH + H+ (R06983, EC 1.1.1.284). Catalysed by S-(hydroxymethyl)glutathione dehydrogenase / alcohol dehydrogenase: AZE99_04395, AZE99_04780.
- S-Formylglutathione <=> Formate. S-Formylglutathione + H2O <=> Formate + Glutathione (R00527, EC 3.1.2.12). Catalysed by S-formylglutathione hydrolase: AZE99_04785.
- Molybdoenzyme molybdenum cofactor <=> Guanylyl molybdenum cofactor. Molybdoenzyme molybdenum cofactor + GTP <=> Guanylyl molybdenum cofactor + Diphosphate (R11581, EC 2.7.7.77). Catalysed by molybdenum cofactor guanylyltransferase: AZE99_04065.
- Molybdoenzyme molybdenum cofactor <=> Cytidylyl molybdenum cofactor. Molybdoenzyme molybdenum cofactor + CTP <=> Cytidylyl molybdenum cofactor + Diphosphate (R11582, EC 2.7.7.76). Catalysed by molybdenum cofactor cytidylyltransferase: AZE99_15740.
- 5-Oxoproline <=> L-Glutamate. ATP + 5-Oxoproline + 2 H2O <=> ADP + Orthophosphate + L-Glutamate (R00251, EC 3.5.2.9). Catalysed by 5-oxoprolinase (ATP-hydrolysing) subunit A: AZE99_05335; 5-oxoprolinase (ATP-hydrolysing) subunit B: AZE99_05330; 5-oxoprolinase (ATP-hydrolysing) subunit C: AZE99_05325.
- Propanoate <=> Propanoyl-CoA. ATP + Propanoate + CoA <=> AMP + Diphosphate + Propanoyl-CoA (R00925, EC 6.2.1.1). Catalysed by acetyl-CoA synthetase: AZE99_00685, AZE99_07930, AZE99_13690.
- D-Tagatose 6-phosphate <=> D-Tagatose 1,6-bisphosphate. D-Tagatose 6-phosphate + ATP <=> D-Tagatose 1,6-bisphosphate + ADP (R03236, EC 2.7.1.11). Catalysed by ATP-dependent phosphofructokinase / diphosphate-dependent phosphofructokinase: AZE99_05755.
- myo-Inositol 4-phosphate <=> myo-Inositol. myo-Inositol 4-phosphate + H2O <=> myo-Inositol + Orthophosphate (R01186, EC 3.1.3.25). Catalysed by myo-inositol-1(or 4)-monophosphatase: AZE99_06095, AZE99_09610.
- Agmatine <=> N-Carbamoylputrescine. Agmatine + H2O <=> N-Carbamoylputrescine + Ammonia (R01416, EC 3.5.3.12). Catalysed by agmatine deiminase: AZE99_05470.
- N-Carbamoylputrescine <=> Putrescine. N-Carbamoylputrescine + H2O <=> Putrescine + CO2 + Ammonia (R01152, EC 3.5.1.53). Catalysed by N-carbamoylputrescine amidase: AZE99_05485.
- 4-Aminobutyraldehyde <=> 4-Aminobutanoate. 4-Aminobutyraldehyde + NADP+ + H2O <=> 4-Aminobutanoate + NADPH + H+ (R01986, EC 1.2.1.3). Catalysed by aldehyde dehydrogenase (NAD+): AZE99_00710, AZE99_00795, AZE99_02450, AZE99_04640, AZE99_14660.
- 4-Aminobutyraldehyde <=> 4-Aminobutanoate. 4-Aminobutyraldehyde + NAD+ + H2O <=> 4-Aminobutanoate + NADH + H+ (R02549, EC 1.2.1.3). Catalysed by aldehyde dehydrogenase (NAD+): AZE99_00710, AZE99_00795, AZE99_02450, AZE99_04640, AZE99_14660.
- Carboxyspermidine <=> Spermidine. Carboxyspermidine <=> Spermidine + CO2 (R09081, EC 4.1.1.96). Catalysed by carboxynorspermidine decarboxylase: AZE99_07620.
- Agmatine <=> N1-[(S)-3-amino-3-carboxypropyl]agmatine. N1-[(S)-3-amino-3-carboxypropyl]agmatine + NADP+ + H2O <=> Agmatine + L-Aspartate 4-semialdehyde + NADPH + H+ (R13291, EC 1.5.1.55). Catalysed by carboxyaminopropylagmatine dehydrogenase: AZE99_07625.
- 5-Hydroxy-L-tryptophan <=> 5-Hydroxy-N-formylkynurenine. 5-Hydroxy-L-tryptophan + Oxygen <=> 5-Hydroxy-N-formylkynurenine (R02702, EC 1.13.11.52). Catalysed by indoleamine 2,3-dioxygenase: AZE99_10335.
- 5-Hydroxy-N-formylkynurenine <=> 5-Hydroxykynurenine. 5-Hydroxy-N-formylkynurenine + H2O <=> 5-Hydroxykynurenine + Formate (R04911, EC 3.5.1.9). Catalysed by arylformamidase: AZE99_14290.
- 3,4-Dihydroxymandelaldehyde <=> 3,4-Dihydroxyphenylethyleneglycol. 3,4-Dihydroxyphenylethyleneglycol + NAD+ <=> 3,4-Dihydroxymandelaldehyde + NADH + H+ (R04880, EC 1.1.1.1). Catalysed by S-(hydroxymethyl)glutathione dehydrogenase / alcohol dehydrogenase: AZE99_04395, AZE99_04780; alcohol dehydrogenase, propanol-preferring: AZE99_07990.
